Nucleotide salvage pathway in Escherichia coli FVEC1412
Subsystem of AGORA2 Escherichia coli FVEC1412, a genome-scale metabolic model of Escherichia coli FVEC1412, version 2.01. It holds 4 reactions and 6 genes.

- Adenine + 5-Phospho-alpha-D-ribose 1-diphosphate -> AMP + Diphosphate in the cytosol. Adenine Phosphoribosyltransferase (EC 2.4.2.7, 2.4.2.8), encoded by ECGG_RS19225 or WP_000127356.1.
- Guanine + 5-Phospho-alpha-D-ribose 1-diphosphate -> GMP + Diphosphate in the cytosol. Guanine Phosphoribosyltransferase (EC 2.4.2.22, 2.4.2.7, 2.4.2.8), encoded by ECGG_RS21135 or ECGG_RS20220.
- Hypoxanthine + 5-Phospho-alpha-D-ribose 1-diphosphate -> IMP + Diphosphate in the cytosol. Hypoxanthine Phosphoribosyltransferase (Hypoxanthine) (EC 2.4.2.8), encoded by ECGG_RS21135.
- 5-Phospho-alpha-D-ribose 1-diphosphate + uracil -> Diphosphate + UMP in the cytosol. uracil phosphoribosyltransferase (EC 2.4.2.9), encoded by unknown gene and (WP_001295473.1 or ECGG_RS08250).